EMBL GEMs Lactobacillus lindneri TMW 1 481: Nucleotide Metabolism
Organism: Lactobacillus lindneri TMW 1 481
3 reactions and 3 genes.
The model file names no subsystems; reactions are grouped by the subsystem or pathway that their identifiers have in BiGG, VMH, KEGG or MetaCyc, so a group may be only a fragment of its pathway.

reaction | equation | compartment | EC | gene rule | PMID
ADK2: Adenylate kinase (Inorganic triphosphate) | AMP + Inorganic triphosphate ⇌ ADP + Diphosphate | cytosol | 2.7.4.3 | WP_054645844.1 | -
CMPDAi: CMP deaminase | CMP + H+ + H2O → Ammonium + UMP | cytosol | 3.5.4.12 | WP_054646665.1 | -
CTPS1: CTP synthase  NH3 | ATP + Ammonium + UTP → ADP + CTP + 2 H+ + Phosphate | cytosol | 6.3.4.2 | pyrG [WP_054646728_1] | -